# De Novo Triacylglycerol Biosynthesis TG(22:1(13Z)/16:1(9Z)/22:5(7Z,10Z,13Z,16Z,19Z)) (SMP0023523, PW024398)

Organism: Homo sapiens
Category: Metabolic

## Summary
A triglyceride (TG, triacylglycerol, TAG, or triacylglyceride) is an ester derived from glycerol and three fatty acids. Triglycerides are the main constituents of body fat in humans and other animals, as well as vegetable fat. They are also present in the blood to enable the bidirectional transference of adipose fat and blood glucose from the liver, and are a major component of human skin oils. (Wikipedia) De novo biosynthesis of triglycerides is also known as the phosphatidic acid pathway, and it is mainly associated with the liver and adipose tissue. All membrane-localized enzymes are coloured dark green in the image. First, dihydroxyacetone phosphate (or glycerone phosphate) from glycolysis is used by the cytosolic enzyme glycerol-3-phosphate dehydrogenase [NAD(+)] to synthesize sn-glycerol 3-phosphate. Second, the mitochondrial outer membrane enzyme glycerol-3-phosphate acyltransferase esterifies an acyl-group to the sn-1 position of sn-glycerol 3-phosphate to form 1-acyl-sn-glycerol 3-phosphate (lysophosphatidic acid or LPA). The next three steps are localized to the endoplasmic reticulum membrane. The enzyme 1-acyl-sn-glycerol-3-phosphate acyltransferase converts LPA into phosphatidic acid (1,2-diacyl-sn-glycerol 3-phosphate) by esterifying an acyl-group to the sn-2 position of the glycerol backbone. Next, magnesium-dependent phosphatidate phosphatase catalyzes the conversion of phosphatidic acid into diacylglycerol. Last, the enzyme diacylglycerol O-acyltransferase synthesizes triacylglycerol from diacylglycerol and a fatty acyl-CoA.

## Proteins
Glycerol-3-phosphate acyltransferase 1, mitochondrial (GPAM, Q9HCL2); Glycerol-3-phosphate dehydrogenase [NAD(+)], cytoplasmic (GPD1, P21695); 1-acyl-sn-glycerol-3-phosphate acyltransferase alpha (AGPAT1, Q99943); Diacylglycerol O-acyltransferase 1 (DGAT1, O75907); Phosphatidate phosphatase LPIN1 (LPIN1, Q14693)

## Metabolites
Clupanodonoyl-CoA; Coenzyme A; DG(22:1(13Z)/16:1(9Z)/0:0); Dihydroxyacetone phosphate; Erucoyl-CoA; Glycerol 3-phosphate; Hydrogen Ion; LPA(22:1(13Z)/0:0); NAD; NADH; PA(22:1(13Z)/16:1(9Z)); Palmitoleyl-CoA; Phosphate; TG(22:1(13Z)/16:1(9Z)/22:5(7Z,10Z,13Z,16Z,19Z)); Water

## Steps
1. NADH + Dihydroxyacetone phosphate + Hydrogen Ion => NAD + Glycerol 3-phosphate; catalysed by Glycerol-3-phosphate dehydrogenase [NAD(+)], cytoplasmic (GPD1)
2. Glycerol 3-phosphate + Erucoyl-CoA => Coenzyme A + LPA(22:1(13Z)/0:0); catalysed by Glycerol-3-phosphate acyltransferase 1, mitochondrial (GPAM)
3. LPA(22:1(13Z)/0:0) + Palmitoleyl-CoA => Coenzyme A + PA(22:1(13Z)/16:1(9Z)); catalysed by 1-acyl-sn-glycerol-3-phosphate acyltransferase alpha (AGPAT1)
4. Water + PA(22:1(13Z)/16:1(9Z)) => DG(22:1(13Z)/16:1(9Z)/0:0) + Phosphate; catalysed by Phosphatidate phosphatase LPIN1 (LPIN1)
5. Clupanodonoyl-CoA + DG(22:1(13Z)/16:1(9Z)/0:0) => TG(22:1(13Z)/16:1(9Z)/22:5(7Z,10Z,13Z,16Z,19Z)) + Coenzyme A; catalysed by Diacylglycerol O-acyltransferase 1 (DGAT1)

## Linked pathways
Glycolysis via Dihydroxyacetone phosphate

## References
PMID 18238778, PMID 21873652, PMID 16214399, PMID 8944226, PMID 24549054, PMID 7772607, PMID 14702039, PMID 17974005